# Ribosome - Ralstonia solanacearum CMR15
KEGG pathway rsm03010
Organism: Ralstonia solanacearum CMR15 (Prokaryotes > Bacteria > Betaproteobacteria > Ralstonia)
Derived from the reference map by orthology, which does not show that the pathway is active here.
Class: Genetic Information Processing > Translation

Genes:
- rpsA (CMR15_20026): 30S ribosomal subunit protein S1 [K02945]
- rpsB (CMR15_20615): 30S ribosomal subunit protein S2 [K02967]
- rpsC (CMR15_10381): 30S ribosomal subunit protein S3 [K02982]
- rpsD (CMR15_10400): 30S ribosomal subunit protein S4 [K02986]
- rpsE (CMR15_10392): 30S ribosomal subunit protein S5 [K02988]
- rpsF (CMR15_20515): 30S ribosomal subunit protein S6 [K02990]
- rpsG (CMR15_10371): 30S ribosomal subunit protein S7, initiates assembly [K02992]
- rpsH (CMR15_10389): 30S ribosomal subunit protein S8 [K02994]
- rpsI (CMR15_30413): 30S ribosomal subunit protein S9 [K02996]
- rpsJ (CMR15_10374): 30S ribosomal subunit protein S10 [K02946]
- rpsK (CMR15_10399): 30S ribosomal subunit protein S11 [K02948]
- rpsL (CMR15_10370): 30S ribosomal subunit protein S12 [K02950]
- rpsM (CMR15_10398): 30S ribosomal subunit protein S13 [K02952]
- rpsN (CMR15_10388): 30S ribosomal subunit protein S14 [K02954]
- rpsO (CMR15_11308): 30S ribosomal subunit protein S15 [K02956]
- rpsP (CMR15_20053): 30S ribosomal subunit protein S16 [K02959]
- rpsQ (CMR15_10384): 30S ribosomal subunit protein S17 [K02961]
- rpsR (CMR15_20517): 30S ribosomal protein S18 [K02963]
- rpsS (CMR15_10379): 30S ribosomal subunit protein S19 [K02965]
- rpsT (CMR15_10804): 30S ribosomal subunit protein S20 [K02968]
- rpsU (CMR15_30905): 30S ribosomal subunit protein S21 [K02970]
- rplA (CMR15_10357): 50S ribosomal subunit protein L1, regulates synthesis of L1 and L11 [K02863]
- rplB (CMR15_10378): 50S ribosomal subunit protein L2 [K02886]
- rplC (CMR15_10375): 50S ribosomal subunit protein L3 [K02906]
- rplD (CMR15_10376): 50S ribosomal subunit protein L4, regulates expression of S10 operon [K02926]
- rplE (CMR15_10387): 50S ribosomal subunit protein L5 [K02931]
- rplF (CMR15_10390): 50S ribosomal subunit protein L6 [K02933]
- rplL (CMR15_10359): 50S ribosomal subunit protein L7/L12 [K02935]
- rplI (CMR15_20518): 50S ribosomal protein L9 [K02939]
- rplJ (CMR15_10358): 50S ribosomal subunit protein L10 [K02864]
- rplK (CMR15_10356): 50S ribosomal subunit protein L11, N-terminal believed to regulate RelA [K02867]
- rplM (CMR15_30414): 50S ribosomal subunit protein L13 [K02871]
- rplN (CMR15_10385): 50S ribosomal subunit protein L14 [K02874]
- rplO (CMR15_10394): 50S ribosomal subunit protein L15 [K02876]
- rplP (CMR15_10382): 50S ribosomal subunit protein L16 [K02878]
- rplQ (CMR15_10402): 50S ribosomal subunit protein L17 [K02879]
- rplR (CMR15_10391): 50S ribosomal subunit protein L18 [K02881]
- rplS (CMR15_20056): 50S ribosomal subunit protein L19 [K02884]
- rplT (CMR15_11578): 50S ribosomal subunit protein L20, also posttranslational autoregulator [K02887]
- rplU (CMR15_10593): 50S ribosomal subunit protein L21 [K02888]
- rplV (CMR15_10380): 50S ribosomal subunit protein L22 [K02890]
- rplW (CMR15_10377): 50S ribosomal subunit protein L23 [K02892]
- rplX (CMR15_10386): 50S ribosomal subunit protein L24 [K02895]
- rplY (CMR15_30512): 5S rRNA binding 50S ribosomal subunit protein L25 [K02897]
- rpmA (CMR15_10594): 50S ribosomal subunit protein L27 [K02899]
- rpmB (CMR15_10932): 50S ribosomal subunit protein L28 [K02902]
- rpmC (CMR15_10383): 50S ribosomal subunit protein L29 [K02904]
- rpmD (CMR15_10393): 50S ribosomal subunit protein L30 [K02907]
- rpmE (CMR15_20388): 50S ribosomal protein L31, type [K02909]
- rpmF (CMR15_20165): 50S ribosomal subunit protein L32 [K02911]
- rpmG (CMR15_10931): 50S ribosomal subunit protein L33 [K02913]
- rpmH (CMR15_30915): 50S ribosomal subunit protein L34 [K02914]
- rpmI (CMR15_11577): 50S ribosomal subunit protein [K02916]
- rpmJ (CMR15_10397): 50S ribosomal protein L36 [K02919]
- CMR15_16s_rRNA_1: ribosomal RNA 16s ribosomal RNA [K01977]
- CMR15_16s_rRNA_2: ribosomal RNA 16s ribosomal RNA [K01977]
- CMR15_16s_rRNA_3: ribosomal RNA 16s ribosomal RNA [K01977]
- CMR15_mp16srRNA1: ribosomal RNA 16s ribosomal RNA [K01977]
- CMR15_23s_rRNA_1: ribosomal RNA 23s ribosomal RNA [K01980]
- CMR15_23s_rRNA_2: ribosomal RNA 23s ribosomal RNA [K01980]
- CMR15_23s_rRNA_3: ribosomal RNA 23s ribosomal RNA [K01980]
- CMR15_mp23srRNA1: ribosomal RNA 23s ribosomal RNA [K01980]
- CMR15_5s_rRNA_1: ribosomal RNA 5s ribosomal RNA [K01985]
- CMR15_5s_rRNA_2: ribosomal RNA 5s ribosomal RNA [K01985]
- CMR15_5s_rRNA_3: ribosomal RNA 5s ribosomal RNA [K01985]
- CMR15_mp5srRNA1: ribosomal RNA 5s ribosomal RNA [K01985]
